1,4-dichlorobenzene degradation in an organism or community that the file does not name
Subsystem of Faecimonas_intestinavium_corn_gapFilled_adapted (ParkinsonLab/Chicken_microbiome), a genome-scale metabolic model of an organism or community that the file does not name. It holds 3 reactions and 1 gene.

1. 3-oxoadipate:NAD+ oxidoreductase, EC 1.3.1.32
   H+ + NADH + Maleylacetate => NAD + 3-Oxoadipate  (cytosol)
   Genes: k141_595_5777_7201

2. 3-oxoadipate:NADP+ oxidoreductase, EC 1.3.1.32
   H+ + NADPH + Maleylacetate => NADP + 3-Oxoadipate  (cytosol)
   Genes: k141_595_5777_7201

3. maleylacetate reductase, EC 1.3.1.32
   H+ + NADH + 5-Methylmaleylacetate => NAD + 2-Methyl-3-oxoadipate  (cytosol)
   Genes: k141_595_5777_7201